tarmod3 (hongzhonglu/AlphaGEM): SLIME reaction (part 1 of 2)
Organism: Saccharomyces cerevisiae S288C
188 reactions.

1. inositol-P-ceramide B' (C24) [Golgi] SLIME rxn (r_1449)
   inositol-P-ceramide B' (C24) [Golgi apparatus] → 0.910264 inositol-P-ceramide backbone [Golgi apparatus] + 0.284483 C18:0 chain [cytosol] + 0.368644 C24:0 chain [cytosol]
   Note: pseudo-reaction part of the SLIMEr formalism (PR #112); units in mg/gDWh

2. lipid chain pseudoreaction (r_4065)
   0.00808584 C16:0 chain + 0.0237302 C16:1 chain + 0.00226632 C18:0 chain + 0.00870664 C18:1 chain → lipid chain  (cytosol)
   Note: pseudo-reaction part of the SLIMEr formalism (PR #112); units in mg/gDWh

3. inositol-P-ceramide B' (C26) [Golgi] SLIME rxn (r_1450)
   inositol-P-ceramide B' (C26) [Golgi apparatus] → 0.938317 inositol-P-ceramide backbone [Golgi apparatus] + 0.284483 C18:0 chain [cytosol] + 0.396698 C26:0 chain [cytosol]
   Note: pseudo-reaction part of the SLIMEr formalism (PR #112); units in mg/gDWh

4. inositol-P-ceramide C (C24) [Golgi] SLIME rxn (r_1451)
   inositol-P-ceramide C (C24) [Golgi apparatus] → 0.926263 inositol-P-ceramide backbone [Golgi apparatus] + 0.284483 C18:0 chain [cytosol] + 0.368644 C24:0 chain [cytosol]
   Note: pseudo-reaction part of the SLIMEr formalism (PR #112); units in mg/gDWh

5. inositol-P-ceramide C (C26) [Golgi] SLIME rxn (r_1452)
   inositol-P-ceramide C (C26) [Golgi apparatus] → 0.954317 inositol-P-ceramide backbone [Golgi apparatus] + 0.284483 C18:0 chain [cytosol] + 0.396698 C26:0 chain [cytosol]
   Note: pseudo-reaction part of the SLIMEr formalism (PR #112); units in mg/gDWh

6. inositol-P-ceramide A (C24) [Golgi] SLIME rxn (r_1453)
   inositol-P-ceramide A (C24) [Golgi apparatus] → 0.894264 inositol-P-ceramide backbone [Golgi apparatus] + 0.284483 C18:0 chain [cytosol] + 0.368644 C24:0 chain [cytosol]
   Note: pseudo-reaction part of the SLIMEr formalism (PR #112); units in mg/gDWh

7. inositol-P-ceramide A (C26) [Golgi] SLIME rxn (r_1454)
   inositol-P-ceramide A (C26) [Golgi apparatus] → 0.922318 inositol-P-ceramide backbone [Golgi apparatus] + 0.284483 C18:0 chain [cytosol] + 0.396698 C26:0 chain [cytosol]
   Note: pseudo-reaction part of the SLIMEr formalism (PR #112); units in mg/gDWh

8. inositol-P-ceramide B (C24) [Golgi] SLIME rxn (r_1455)
   inositol-P-ceramide B (C24) [Golgi apparatus] → 0.910264 inositol-P-ceramide backbone [Golgi apparatus] + 0.284483 C18:0 chain [cytosol] + 0.368644 C24:0 chain [cytosol]
   Note: pseudo-reaction part of the SLIMEr formalism (PR #112); units in mg/gDWh

9. inositol-P-ceramide B (C26) [Golgi] SLIME rxn (r_1456)
   inositol-P-ceramide B (C26) [Golgi apparatus] → 0.938317 inositol-P-ceramide backbone [Golgi apparatus] + 0.284483 C18:0 chain [cytosol] + 0.396698 C26:0 chain [cytosol]
   Note: pseudo-reaction part of the SLIMEr formalism (PR #112); units in mg/gDWh

10. inositol-P-ceramide D (C24) [Golgi] SLIME rxn (r_1457)
   inositol-P-ceramide D (C24) [Golgi apparatus] → 0.942262 inositol-P-ceramide backbone [Golgi apparatus] + 0.284483 C18:0 chain [cytosol] + 0.368644 C24:0 chain [cytosol]
   Note: pseudo-reaction part of the SLIMEr formalism (PR #112); units in mg/gDWh

11. inositol-P-ceramide D (C26) [Golgi] SLIME rxn (r_1458)
   inositol-P-ceramide D (C26) [Golgi apparatus] → 0.970316 inositol-P-ceramide backbone [Golgi apparatus] + 0.284483 C18:0 chain [cytosol] + 0.396698 C26:0 chain [cytosol]
   Note: pseudo-reaction part of the SLIMEr formalism (PR #112); units in mg/gDWh

12. inositol phosphomannosylinositol phosphoceramide A (C24) [Golgi] SLIME rxn (r_1479)
   inositol phosphomannosylinositol phosphoceramide A (C24) [Golgi apparatus] → 1.29853 inositol phosphomannosylinositol phosphoceramide backbone [Golgi apparatus] + 0.284483 C18:0 chain [cytosol] + 0.368644 C24:0 chain [cytosol]
   Note: pseudo-reaction part of the SLIMEr formalism (PR #112); units in mg/gDWh

13. inositol phosphomannosylinositol phosphoceramide A (C26) [Golgi] SLIME rxn (r_1480)
   inositol phosphomannosylinositol phosphoceramide A (C26) [Golgi apparatus] → 1.32658 inositol phosphomannosylinositol phosphoceramide backbone [Golgi apparatus] + 0.284483 C18:0 chain [cytosol] + 0.396698 C26:0 chain [cytosol]
   Note: pseudo-reaction part of the SLIMEr formalism (PR #112); units in mg/gDWh

14. inositol phosphomannosylinositol phosphoceramide B' (C24) [Golgi] SLIME rxn (r_1481)
   inositol phosphomannosylinositol phosphoceramide B' (C24) [Golgi apparatus] → 1.31453 inositol phosphomannosylinositol phosphoceramide backbone [Golgi apparatus] + 0.284483 C18:0 chain [cytosol] + 0.368644 C24:0 chain [cytosol]
   Note: pseudo-reaction part of the SLIMEr formalism (PR #112); units in mg/gDWh

15. inositol phosphomannosylinositol phosphoceramide B' (C26) [Golgi] SLIME rxn (r_1482)
   inositol phosphomannosylinositol phosphoceramide B' (C26) [Golgi apparatus] → 1.34258 inositol phosphomannosylinositol phosphoceramide backbone [Golgi apparatus] + 0.284483 C18:0 chain [cytosol] + 0.396698 C26:0 chain [cytosol]
   Note: pseudo-reaction part of the SLIMEr formalism (PR #112); units in mg/gDWh

16. inositol phosphomannosylinositol phosphoceramide B (C24) [Golgi] SLIME rxn (r_1483)
   inositol phosphomannosylinositol phosphoceramide B (C24) [Golgi apparatus] → 1.31453 inositol phosphomannosylinositol phosphoceramide backbone [Golgi apparatus] + 0.284483 C18:0 chain [cytosol] + 0.368644 C24:0 chain [cytosol]
   Note: pseudo-reaction part of the SLIMEr formalism (PR #112); units in mg/gDWh

17. inositol phosphomannosylinositol phosphoceramide B (C26) [Golgi] SLIME rxn (r_1484)
   inositol phosphomannosylinositol phosphoceramide B (C26) [Golgi apparatus] → 1.34258 inositol phosphomannosylinositol phosphoceramide backbone [Golgi apparatus] + 0.284483 C18:0 chain [cytosol] + 0.396698 C26:0 chain [cytosol]
   Note: pseudo-reaction part of the SLIMEr formalism (PR #112); units in mg/gDWh

18. inositol phosphomannosylinositol phosphoceramide C (C24) [Golgi] SLIME rxn (r_1485)
   inositol phosphomannosylinositol phosphoceramide C (C24) [Golgi apparatus] → 1.33053 inositol phosphomannosylinositol phosphoceramide backbone [Golgi apparatus] + 0.284483 C18:0 chain [cytosol] + 0.368644 C24:0 chain [cytosol]
   Note: pseudo-reaction part of the SLIMEr formalism (PR #112); units in mg/gDWh

19. inositol phosphomannosylinositol phosphoceramide C (C26) [Golgi] SLIME rxn (r_1486)
   inositol phosphomannosylinositol phosphoceramide C (C26) [Golgi apparatus] → 1.35858 inositol phosphomannosylinositol phosphoceramide backbone [Golgi apparatus] + 0.284483 C18:0 chain [cytosol] + 0.396698 C26:0 chain [cytosol]
   Note: pseudo-reaction part of the SLIMEr formalism (PR #112); units in mg/gDWh

20. inositol phosphomannosylinositol phosphoceramide D (C24) [Golgi] SLIME rxn (r_1487)
   inositol phosphomannosylinositol phosphoceramide D (C24) [Golgi apparatus] → 1.34653 inositol phosphomannosylinositol phosphoceramide backbone [Golgi apparatus] + 0.284483 C18:0 chain [cytosol] + 0.368644 C24:0 chain [cytosol]
   Note: pseudo-reaction part of the SLIMEr formalism (PR #112); units in mg/gDWh

21. inositol phosphomannosylinositol phosphoceramide D (C26) [Golgi] SLIME rxn (r_1488)
   inositol phosphomannosylinositol phosphoceramide D (C26) [Golgi apparatus] → 1.37458 inositol phosphomannosylinositol phosphoceramide backbone [Golgi apparatus] + 0.284483 C18:0 chain [cytosol] + 0.396698 C26:0 chain [cytosol]
   Note: pseudo-reaction part of the SLIMEr formalism (PR #112); units in mg/gDWh

22. mannosylinositol phosphorylceramide B' (C24) [Golgi] SLIME rxn (r_1509)
   mannosylinositol phosphorylceramide B' (C24) [Golgi apparatus] → 1.07241 mannosylinositol phosphorylceramide backbone [Golgi apparatus] + 0.284483 C18:0 chain [cytosol] + 0.368644 C24:0 chain [cytosol]
   Note: pseudo-reaction part of the SLIMEr formalism (PR #112); units in mg/gDWh

23. mannosylinositol phosphorylceramide B' (C26) [Golgi] SLIME rxn (r_1510)
   mannosylinositol phosphorylceramide B' (C26) [Golgi apparatus] → 1.10046 mannosylinositol phosphorylceramide backbone [Golgi apparatus] + 0.284483 C18:0 chain [cytosol] + 0.396698 C26:0 chain [cytosol]
   Note: pseudo-reaction part of the SLIMEr formalism (PR #112); units in mg/gDWh

24. mannosylinositol phosphorylceramide C (C24) [Golgi] SLIME rxn (r_1511)
   mannosylinositol phosphorylceramide C (C24) [Golgi apparatus] → 1.08841 mannosylinositol phosphorylceramide backbone [Golgi apparatus] + 0.284483 C18:0 chain [cytosol] + 0.368644 C24:0 chain [cytosol]
   Note: pseudo-reaction part of the SLIMEr formalism (PR #112); units in mg/gDWh

25. mannosylinositol phosphorylceramide C (C26) [Golgi] SLIME rxn (r_1512)
   mannosylinositol phosphorylceramide C (C26) [Golgi apparatus] → 1.11646 mannosylinositol phosphorylceramide backbone [Golgi apparatus] + 0.284483 C18:0 chain [cytosol] + 0.396698 C26:0 chain [cytosol]
   Note: pseudo-reaction part of the SLIMEr formalism (PR #112); units in mg/gDWh

26. mannosylinositol phosphorylceramide A (C24) [Golgi] SLIME rxn (r_1513)
   mannosylinositol phosphorylceramide A (C24) [Golgi apparatus] → 1.05641 mannosylinositol phosphorylceramide backbone [Golgi apparatus] + 0.284483 C18:0 chain [cytosol] + 0.368644 C24:0 chain [cytosol]
   Note: pseudo-reaction part of the SLIMEr formalism (PR #112); units in mg/gDWh

27. mannosylinositol phosphorylceramide A (C26) [Golgi] SLIME rxn (r_1514)
   mannosylinositol phosphorylceramide A (C26) [Golgi apparatus] → 1.08446 mannosylinositol phosphorylceramide backbone [Golgi apparatus] + 0.284483 C18:0 chain [cytosol] + 0.396698 C26:0 chain [cytosol]
   Note: pseudo-reaction part of the SLIMEr formalism (PR #112); units in mg/gDWh

28. mannosylinositol phosphorylceramide B (C24) [Golgi] SLIME rxn (r_1515)
   mannosylinositol phosphorylceramide B (C24) [Golgi apparatus] → 1.07241 mannosylinositol phosphorylceramide backbone [Golgi apparatus] + 0.284483 C18:0 chain [cytosol] + 0.368644 C24:0 chain [cytosol]
   Note: pseudo-reaction part of the SLIMEr formalism (PR #112); units in mg/gDWh

29. mannosylinositol phosphorylceramide B (C26) [Golgi] SLIME rxn (r_1516)
   mannosylinositol phosphorylceramide B (C26) [Golgi apparatus] → 1.10046 mannosylinositol phosphorylceramide backbone [Golgi apparatus] + 0.284483 C18:0 chain [cytosol] + 0.396698 C26:0 chain [cytosol]
   Note: pseudo-reaction part of the SLIMEr formalism (PR #112); units in mg/gDWh

30. mannosylinositol phosphorylceramide D (C24) [Golgi] SLIME rxn (r_1517)
   mannosylinositol phosphorylceramide D (C24) [Golgi apparatus] → 1.1044 mannosylinositol phosphorylceramide backbone [Golgi apparatus] + 0.284483 C18:0 chain [cytosol] + 0.368644 C24:0 chain [cytosol]
   Note: pseudo-reaction part of the SLIMEr formalism (PR #112); units in mg/gDWh

31. mannosylinositol phosphorylceramide D (C26) [Golgi] SLIME rxn (r_1518)
   mannosylinositol phosphorylceramide D (C26) [Golgi apparatus] → 1.13246 mannosylinositol phosphorylceramide backbone [Golgi apparatus] + 0.284483 C18:0 chain [cytosol] + 0.396698 C26:0 chain [cytosol]
   Note: pseudo-reaction part of the SLIMEr formalism (PR #112); units in mg/gDWh

32. 1-phosphatidyl-1D-myo-inositol (1-16:0, 2-16:1) [cytoplasm] SLIME rxn (r_3963)
   1-phosphatidyl-1D-myo-inositol (1-16:0, 2-16:1) → 0.809028 1-phosphatidyl-1D-myo-inositol backbone + 0.256429 C16:0 chain + 0.254413 C16:1 chain  (cytosol)
   Note: pseudo-reaction part of the SLIMEr formalism (PR #112); units in mg/gDWh

33. lipid backbone pseudoreaction (r_4063)
   0.0069103 1-phosphatidyl-1D-myo-inositol backbone + 0.0265829 ergosterol + 0.0068058 ergosterol ester backbone + 0.0014801 fatty acid backbone + 0.0059508 phosphatidyl-L-serine backbone + 0.025783 phosphatidylcholine backbone + 0.0069293 phosphatidylethanolamine backbone + 0.0068571 triglyceride backbone → lipid backbone  (cytosol)
   Note: pseudo-reaction part of the SLIMEr formalism (PR #112); units in mg/gDWh

34. 1-phosphatidyl-1D-myo-inositol (1-16:1, 2-16:1) [cytoplasm] SLIME rxn (r_3964)
   1-phosphatidyl-1D-myo-inositol (1-16:1, 2-16:1) → 0.807012 1-phosphatidyl-1D-myo-inositol backbone + 0.508826 C16:1 chain  (cytosol)
   Note: pseudo-reaction part of the SLIMEr formalism (PR #112); units in mg/gDWh

35. 1-phosphatidyl-1D-myo-inositol (1-18:0, 2-16:1) [cytoplasm] SLIME rxn (r_3965)
   1-phosphatidyl-1D-myo-inositol (1-18:0, 2-16:1) → 0.837082 1-phosphatidyl-1D-myo-inositol backbone + 0.254413 C16:1 chain + 0.284483 C18:0 chain  (cytosol)
   Note: pseudo-reaction part of the SLIMEr formalism (PR #112); units in mg/gDWh

36. 1-phosphatidyl-1D-myo-inositol (1-18:1, 2-16:1) [cytoplasm] SLIME rxn (r_3966)
   1-phosphatidyl-1D-myo-inositol (1-18:1, 2-16:1) → 0.835066 1-phosphatidyl-1D-myo-inositol backbone + 0.254413 C16:1 chain + 0.282467 C18:1 chain  (cytosol)
   Note: pseudo-reaction part of the SLIMEr formalism (PR #112); units in mg/gDWh

37. 1-phosphatidyl-1D-myo-inositol (1-16:0, 2-18:1) [cytoplasm] SLIME rxn (r_3967)
   1-phosphatidyl-1D-myo-inositol (1-16:0, 2-18:1) → 0.837082 1-phosphatidyl-1D-myo-inositol backbone + 0.256429 C16:0 chain + 0.282467 C18:1 chain  (cytosol)
   Note: pseudo-reaction part of the SLIMEr formalism (PR #112); units in mg/gDWh

38. 1-phosphatidyl-1D-myo-inositol (1-16:1, 2-18:1) [cytoplasm] SLIME rxn (r_3968)
   1-phosphatidyl-1D-myo-inositol (1-16:1, 2-18:1) → 0.835066 1-phosphatidyl-1D-myo-inositol backbone + 0.254413 C16:1 chain + 0.282467 C18:1 chain  (cytosol)
   Note: pseudo-reaction part of the SLIMEr formalism (PR #112); units in mg/gDWh

39. 1-phosphatidyl-1D-myo-inositol (1-18:0, 2-18:1) [cytoplasm] SLIME rxn (r_3969)
   1-phosphatidyl-1D-myo-inositol (1-18:0, 2-18:1) → 0.865136 1-phosphatidyl-1D-myo-inositol backbone + 0.284483 C18:0 chain + 0.282467 C18:1 chain  (cytosol)
   Note: pseudo-reaction part of the SLIMEr formalism (PR #112); units in mg/gDWh

40. 1-phosphatidyl-1D-myo-inositol (1-18:1, 2-18:1) [cytoplasm] SLIME rxn (r_3970)
   1-phosphatidyl-1D-myo-inositol (1-18:1, 2-18:1) → 0.86312 1-phosphatidyl-1D-myo-inositol backbone + 0.564934 C18:1 chain  (cytosol)
   Note: pseudo-reaction part of the SLIMEr formalism (PR #112); units in mg/gDWh

41. ergosteryl palmitoleate [endoplasmic reticulum membrane] SLIME rxn (r_3971)
   ergosteryl palmitoleate [erm] → 0.633054 ergosterol ester backbone [erm] + 0.254413 C16:1 chain [cytosol]
   Note: pseudo-reaction part of the SLIMEr formalism (PR #112); units in mg/gDWh

42. ergosteryl oleate [endoplasmic reticulum membrane] SLIME rxn (r_3972)
   ergosteryl oleate [erm] → 0.661108 ergosterol ester backbone [erm] + 0.282467 C18:1 chain [cytosol]
   Note: pseudo-reaction part of the SLIMEr formalism (PR #112); units in mg/gDWh

43. palmitate [cytoplasm] SLIME rxn (r_3975)
   palmitate → 0.255421 fatty acid backbone + 0.256429 C16:0 chain  (cytosol)
   Note: pseudo-reaction part of the SLIMEr formalism (PR #112); units in mg/gDWh

44. palmitoleate [cytoplasm] SLIME rxn (r_3976)
   palmitoleate → 0.253405 fatty acid backbone + 0.254413 C16:1 chain  (cytosol)
   Note: pseudo-reaction part of the SLIMEr formalism (PR #112); units in mg/gDWh

45. stearate [cytoplasm] SLIME rxn (r_3977)
   stearate → 0.283475 fatty acid backbone + 0.284483 C18:0 chain  (cytosol)
   Note: pseudo-reaction part of the SLIMEr formalism (PR #112); units in mg/gDWh

46. oleate [cytoplasm] SLIME rxn (r_3978)
   oleate → 0.281459 fatty acid backbone + 0.282467 C18:1 chain  (cytosol)
   Note: pseudo-reaction part of the SLIMEr formalism (PR #112); units in mg/gDWh

47. phosphatidyl-L-serine (1-16:0, 2-16:1) [endoplasmic reticulum membrane] SLIME rxn (r_3979)
   phosphatidyl-L-serine (1-16:0, 2-16:1) [erm] → 0.733964 phosphatidyl-L-serine backbone [erm] + 0.256429 C16:0 chain [cytosol] + 0.254413 C16:1 chain [cytosol]
   Note: pseudo-reaction part of the SLIMEr formalism (PR #112); units in mg/gDWh

48. phosphatidyl-L-serine (1-16:1, 2-16:1) [endoplasmic reticulum membrane] SLIME rxn (r_3980)
   phosphatidyl-L-serine (1-16:1, 2-16:1) [erm] → 0.731948 phosphatidyl-L-serine backbone [erm] + 0.508826 C16:1 chain [cytosol]
   Note: pseudo-reaction part of the SLIMEr formalism (PR #112); units in mg/gDWh

49. phosphatidyl-L-serine (1-18:0, 2-16:1) [endoplasmic reticulum membrane] SLIME rxn (r_3981)
   phosphatidyl-L-serine (1-18:0, 2-16:1) [erm] → 0.762018 phosphatidyl-L-serine backbone [erm] + 0.254413 C16:1 chain [cytosol] + 0.284483 C18:0 chain [cytosol]
   Note: pseudo-reaction part of the SLIMEr formalism (PR #112); units in mg/gDWh

50. phosphatidyl-L-serine (1-18:1, 2-16:1) [endoplasmic reticulum membrane] SLIME rxn (r_3982)
   phosphatidyl-L-serine (1-18:1, 2-16:1) [erm] → 0.760002 phosphatidyl-L-serine backbone [erm] + 0.254413 C16:1 chain [cytosol] + 0.282467 C18:1 chain [cytosol]
   Note: pseudo-reaction part of the SLIMEr formalism (PR #112); units in mg/gDWh

51. phosphatidyl-L-serine (1-16:0, 2-18:1) [endoplasmic reticulum membrane] SLIME rxn (r_3983)
   phosphatidyl-L-serine (1-16:0, 2-18:1) [erm] → 0.762018 phosphatidyl-L-serine backbone [erm] + 0.256429 C16:0 chain [cytosol] + 0.282467 C18:1 chain [cytosol]
   Note: pseudo-reaction part of the SLIMEr formalism (PR #112); units in mg/gDWh

52. phosphatidyl-L-serine (1-16:1, 2-18:1) [endoplasmic reticulum membrane] SLIME rxn (r_3984)
   phosphatidyl-L-serine (1-16:1, 2-18:1) [erm] → 0.760002 phosphatidyl-L-serine backbone [erm] + 0.254413 C16:1 chain [cytosol] + 0.282467 C18:1 chain [cytosol]
   Note: pseudo-reaction part of the SLIMEr formalism (PR #112); units in mg/gDWh

53. phosphatidyl-L-serine (1-18:0, 2-18:1) [endoplasmic reticulum membrane] SLIME rxn (r_3985)
   phosphatidyl-L-serine (1-18:0, 2-18:1) [erm] → 0.790072 phosphatidyl-L-serine backbone [erm] + 0.284483 C18:0 chain [cytosol] + 0.282467 C18:1 chain [cytosol]
   Note: pseudo-reaction part of the SLIMEr formalism (PR #112); units in mg/gDWh

54. phosphatidyl-L-serine (1-18:1, 2-18:1) [endoplasmic reticulum membrane] SLIME rxn (r_3986)
   phosphatidyl-L-serine (1-18:1, 2-18:1) [erm] → 0.788056 phosphatidyl-L-serine backbone [erm] + 0.564934 C18:1 chain [cytosol]
   Note: pseudo-reaction part of the SLIMEr formalism (PR #112); units in mg/gDWh

55. phosphatidylcholine (1-16:0, 2-16:1) [endoplasmic reticulum membrane] SLIME rxn (r_3988)
   phosphatidylcholine (1-16:0, 2-16:1) [erm] → 0.732035 phosphatidylcholine backbone [erm] + 0.256429 C16:0 chain [cytosol] + 0.254413 C16:1 chain [cytosol]
   Note: pseudo-reaction part of the SLIMEr formalism (PR #112); units in mg/gDWh

56. phosphatidylcholine (1-16:1, 2-16:1) [endoplasmic reticulum membrane] SLIME rxn (r_3989)
   phosphatidylcholine (1-16:1, 2-16:1) [erm] → 0.730019 phosphatidylcholine backbone [erm] + 0.508826 C16:1 chain [cytosol]
   Note: pseudo-reaction part of the SLIMEr formalism (PR #112); units in mg/gDWh

57. phosphatidylcholine (1-18:0, 2-16:1) [endoplasmic reticulum membrane] SLIME rxn (r_3990)
   phosphatidylcholine (1-18:0, 2-16:1) [erm] → 0.744089 phosphatidylcholine backbone [erm] + 0.254413 C16:1 chain [cytosol] + 0.284483 C18:0 chain [cytosol]
   Note: pseudo-reaction part of the SLIMEr formalism (PR #112); units in mg/gDWh

58. phosphatidylcholine (1-18:1, 2-16:1) [endoplasmic reticulum membrane] SLIME rxn (r_3991)
   phosphatidylcholine (1-18:1, 2-16:1) [erm] → 0.742074 phosphatidylcholine backbone [erm] + 0.254413 C16:1 chain [cytosol] + 0.282467 C18:1 chain [cytosol]
   Note: pseudo-reaction part of the SLIMEr formalism (PR #112); units in mg/gDWh

59. phosphatidylcholine (1-16:0, 2-18:1) [endoplasmic reticulum membrane] SLIME rxn (r_3992)
   phosphatidylcholine (1-16:0, 2-18:1) [erm] → 0.760089 phosphatidylcholine backbone [erm] + 0.256429 C16:0 chain [cytosol] + 0.282467 C18:1 chain [cytosol]
   Note: pseudo-reaction part of the SLIMEr formalism (PR #112); units in mg/gDWh

60. phosphatidylcholine (1-16:1, 2-18:1) [endoplasmic reticulum membrane] SLIME rxn (r_3993)
   phosphatidylcholine (1-16:1, 2-18:1) [erm] → 0.758073 phosphatidylcholine backbone [erm] + 0.254413 C16:1 chain [cytosol] + 0.282467 C18:1 chain [cytosol]
   Note: pseudo-reaction part of the SLIMEr formalism (PR #112); units in mg/gDWh

61. phosphatidylcholine (1-18:0, 2-18:1) [endoplasmic reticulum membrane] SLIME rxn (r_3994)
   phosphatidylcholine (1-18:0, 2-18:1) [erm] → 0.772143 phosphatidylcholine backbone [erm] + 0.284483 C18:0 chain [cytosol] + 0.282467 C18:1 chain [cytosol]
   Note: pseudo-reaction part of the SLIMEr formalism (PR #112); units in mg/gDWh

62. phosphatidylcholine (1-18:1, 2-18:1) [endoplasmic reticulum membrane] SLIME rxn (r_3995)
   phosphatidylcholine (1-18:1, 2-18:1) [erm] → 0.770127 phosphatidylcholine backbone [erm] + 0.564934 C18:1 chain [cytosol]
   Note: pseudo-reaction part of the SLIMEr formalism (PR #112); units in mg/gDWh

63. phosphatidylethanolamine (1-16:0, 2-16:1) [endoplasmic reticulum membrane] SLIME rxn (r_3997)
   phosphatidylethanolamine (1-16:0, 2-16:1) [erm] → 0.689954 phosphatidylethanolamine backbone [erm] + 0.256429 C16:0 chain [cytosol] + 0.254413 C16:1 chain [cytosol]
   Note: pseudo-reaction part of the SLIMEr formalism (PR #112); units in mg/gDWh

64. phosphatidylethanolamine (1-16:1, 2-16:1) [endoplasmic reticulum membrane] SLIME rxn (r_3998)
   phosphatidylethanolamine (1-16:1, 2-16:1) [erm] → 0.687939 phosphatidylethanolamine backbone [erm] + 0.508826 C16:1 chain [cytosol]
   Note: pseudo-reaction part of the SLIMEr formalism (PR #112); units in mg/gDWh

65. phosphatidylethanolamine (1-18:0, 2-16:1) [endoplasmic reticulum membrane] SLIME rxn (r_3999)
   phosphatidylethanolamine (1-18:0, 2-16:1) [erm] → 0.718008 phosphatidylethanolamine backbone [erm] + 0.254413 C16:1 chain [cytosol] + 0.284483 C18:0 chain [cytosol]
   Note: pseudo-reaction part of the SLIMEr formalism (PR #112); units in mg/gDWh

66. phosphatidylethanolamine (1-18:1, 2-16:1) [endoplasmic reticulum membrane] SLIME rxn (r_4000)
   phosphatidylethanolamine (1-18:1, 2-16:1) [erm] → 0.715992 phosphatidylethanolamine backbone [erm] + 0.254413 C16:1 chain [cytosol] + 0.282467 C18:1 chain [cytosol]
   Note: pseudo-reaction part of the SLIMEr formalism (PR #112); units in mg/gDWh

67. phosphatidylethanolamine (1-16:0, 2-18:1) [endoplasmic reticulum membrane] SLIME rxn (r_4001)
   phosphatidylethanolamine (1-16:0, 2-18:1) [erm] → 0.718008 phosphatidylethanolamine backbone [erm] + 0.256429 C16:0 chain [cytosol] + 0.282467 C18:1 chain [cytosol]
   Note: pseudo-reaction part of the SLIMEr formalism (PR #112); units in mg/gDWh

68. phosphatidylethanolamine (1-16:1, 2-18:1) [endoplasmic reticulum membrane] SLIME rxn (r_4002)
   phosphatidylethanolamine (1-16:1, 2-18:1) [erm] → 0.715992 phosphatidylethanolamine backbone [erm] + 0.254413 C16:1 chain [cytosol] + 0.282467 C18:1 chain [cytosol]
   Note: pseudo-reaction part of the SLIMEr formalism (PR #112); units in mg/gDWh

69. phosphatidylethanolamine (1-18:0, 2-18:1) [endoplasmic reticulum membrane] SLIME rxn (r_4003)
   phosphatidylethanolamine (1-18:0, 2-18:1) [erm] → 0.746062 phosphatidylethanolamine backbone [erm] + 0.284483 C18:0 chain [cytosol] + 0.282467 C18:1 chain [cytosol]
   Note: pseudo-reaction part of the SLIMEr formalism (PR #112); units in mg/gDWh

70. phosphatidylethanolamine (1-18:1, 2-18:1) [endoplasmic reticulum membrane] SLIME rxn (r_4004)
   phosphatidylethanolamine (1-18:1, 2-18:1) [erm] → 0.744046 phosphatidylethanolamine backbone [erm] + 0.564934 C18:1 chain [cytosol]
   Note: pseudo-reaction part of the SLIMEr formalism (PR #112); units in mg/gDWh

71. triglyceride (1-16:0, 2-16:1, 3-16:0) [endoplasmic reticulum membrane] SLIME rxn (r_4006)
   triglyceride (1-16:0, 2-16:1, 3-16:0) [erm] → 0.80532 triglyceride backbone [erm] + 0.512858 C16:0 chain [cytosol] + 0.254413 C16:1 chain [cytosol]
   Note: pseudo-reaction part of the SLIMEr formalism (PR #112); units in mg/gDWh

72. triglyceride (1-16:0, 2-18:1, 3-16:0) [endoplasmic reticulum membrane] SLIME rxn (r_4007)
   triglyceride (1-16:0, 2-18:1, 3-16:0) [erm] → 0.833373 triglyceride backbone [erm] + 0.512858 C16:0 chain [cytosol] + 0.282467 C18:1 chain [cytosol]
   Note: pseudo-reaction part of the SLIMEr formalism (PR #112); units in mg/gDWh

73. triglyceride (1-16:1, 2-16:1, 3-16:0) [endoplasmic reticulum membrane] SLIME rxn (r_4008)
   triglyceride (1-16:1, 2-16:1, 3-16:0) [erm] → 0.803304 triglyceride backbone [erm] + 0.256429 C16:0 chain [cytosol] + 0.508826 C16:1 chain [cytosol]
   Note: pseudo-reaction part of the SLIMEr formalism (PR #112); units in mg/gDWh

74. triglyceride (1-16:1, 2-18:1, 3-16:0) [endoplasmic reticulum membrane] SLIME rxn (r_4009)
   triglyceride (1-16:1, 2-18:1, 3-16:0) [erm] → 0.831358 triglyceride backbone [erm] + 0.256429 C16:0 chain [cytosol] + 0.254413 C16:1 chain [cytosol] + 0.282467 C18:1 chain [cytosol]
   Note: pseudo-reaction part of the SLIMEr formalism (PR #112); units in mg/gDWh

75. triglyceride (1-18:0, 2-16:1, 3-16:0) [endoplasmic reticulum membrane] SLIME rxn (r_4010)
   triglyceride (1-18:0, 2-16:1, 3-16:0) [erm] → 0.833373 triglyceride backbone [erm] + 0.256429 C16:0 chain [cytosol] + 0.254413 C16:1 chain [cytosol] + 0.284483 C18:0 chain [cytosol]
   Note: pseudo-reaction part of the SLIMEr formalism (PR #112); units in mg/gDWh

76. triglyceride (1-18:0, 2-18:1, 3-16:0) [endoplasmic reticulum membrane] SLIME rxn (r_4011)
   triglyceride (1-18:0, 2-18:1, 3-16:0) [erm] → 0.861427 triglyceride backbone [erm] + 0.256429 C16:0 chain [cytosol] + 0.284483 C18:0 chain [cytosol] + 0.282467 C18:1 chain [cytosol]
   Note: pseudo-reaction part of the SLIMEr formalism (PR #112); units in mg/gDWh

77. triglyceride (1-18:1, 2-16:1, 3-16:0) [endoplasmic reticulum membrane] SLIME rxn (r_4012)
   triglyceride (1-18:1, 2-16:1, 3-16:0) [erm] → 0.831358 triglyceride backbone [erm] + 0.256429 C16:0 chain [cytosol] + 0.254413 C16:1 chain [cytosol] + 0.282467 C18:1 chain [cytosol]
   Note: pseudo-reaction part of the SLIMEr formalism (PR #112); units in mg/gDWh

78. triglyceride (1-18:1, 2-18:1, 3-16:0) [endoplasmic reticulum membrane] SLIME rxn (r_4013)
   triglyceride (1-18:1, 2-18:1, 3-16:0) [erm] → 0.859411 triglyceride backbone [erm] + 0.256429 C16:0 chain [cytosol] + 0.564934 C18:1 chain [cytosol]
   Note: pseudo-reaction part of the SLIMEr formalism (PR #112); units in mg/gDWh

79. triglyceride (1-16:0, 2-16:1, 3-16:1) [endoplasmic reticulum membrane] SLIME rxn (r_4014)
   triglyceride (1-16:0, 2-16:1, 3-16:1) [erm] → 0.803304 triglyceride backbone [erm] + 0.256429 C16:0 chain [cytosol] + 0.508826 C16:1 chain [cytosol]
   Note: pseudo-reaction part of the SLIMEr formalism (PR #112); units in mg/gDWh

80. triglyceride (1-16:0, 2-18:1, 3-16:1) [endoplasmic reticulum membrane] SLIME rxn (r_4015)
   triglyceride (1-16:0, 2-18:1, 3-16:1) [erm] → 0.831358 triglyceride backbone [erm] + 0.256429 C16:0 chain [cytosol] + 0.254413 C16:1 chain [cytosol] + 0.282467 C18:1 chain [cytosol]
   Note: pseudo-reaction part of the SLIMEr formalism (PR #112); units in mg/gDWh

81. triglyceride (1-16:1, 2-16:1, 3-16:1) [endoplasmic reticulum membrane] SLIME rxn (r_4016)
   triglyceride (1-16:1, 2-16:1, 3-16:1) [erm] → 0.801288 triglyceride backbone [erm] + 0.763239 C16:1 chain [cytosol]
   Note: pseudo-reaction part of the SLIMEr formalism (PR #112); units in mg/gDWh

82. triglyceride (1-16:1, 2-18:1, 3-16:1) [endoplasmic reticulum membrane] SLIME rxn (r_4017)
   triglyceride (1-16:1, 2-18:1, 3-16:1) [erm] → 0.829342 triglyceride backbone [erm] + 0.508826 C16:1 chain [cytosol] + 0.282467 C18:1 chain [cytosol]
   Note: pseudo-reaction part of the SLIMEr formalism (PR #112); units in mg/gDWh

83. triglyceride (1-18:0, 2-16:1, 3-16:1) [endoplasmic reticulum membrane] SLIME rxn (r_4018)
   triglyceride (1-18:0, 2-16:1, 3-16:1) [erm] → 0.831358 triglyceride backbone [erm] + 0.508826 C16:1 chain [cytosol] + 0.284483 C18:0 chain [cytosol]
   Note: pseudo-reaction part of the SLIMEr formalism (PR #112); units in mg/gDWh

84. triglyceride (1-18:0, 2-18:1, 3-16:1) [endoplasmic reticulum membrane] SLIME rxn (r_4019)
   triglyceride (1-18:0, 2-18:1, 3-16:1) [erm] → 0.859411 triglyceride backbone [erm] + 0.254413 C16:1 chain [cytosol] + 0.284483 C18:0 chain [cytosol] + 0.282467 C18:1 chain [cytosol]
   Note: pseudo-reaction part of the SLIMEr formalism (PR #112); units in mg/gDWh

85. triglyceride (1-18:1, 2-16:1, 3-16:1) [endoplasmic reticulum membrane] SLIME rxn (r_4020)
   triglyceride (1-18:1, 2-16:1, 3-16:1) [erm] → 0.829342 triglyceride backbone [erm] + 0.508826 C16:1 chain [cytosol] + 0.282467 C18:1 chain [cytosol]
   Note: pseudo-reaction part of the SLIMEr formalism (PR #112); units in mg/gDWh

86. triglyceride (1-18:1, 2-18:1, 3-16:1) [endoplasmic reticulum membrane] SLIME rxn (r_4021)
   triglyceride (1-18:1, 2-18:1, 3-16:1) [erm] → 0.857395 triglyceride backbone [erm] + 0.254413 C16:1 chain [cytosol] + 0.564934 C18:1 chain [cytosol]
   Note: pseudo-reaction part of the SLIMEr formalism (PR #112); units in mg/gDWh

87. triglyceride (1-16:0, 2-16:1, 3-18:0) [endoplasmic reticulum membrane] SLIME rxn (r_4022)
   triglyceride (1-16:0, 2-16:1, 3-18:0) [erm] → 0.833373 triglyceride backbone [erm] + 0.256429 C16:0 chain [cytosol] + 0.254413 C16:1 chain [cytosol] + 0.284483 C18:0 chain [cytosol]
   Note: pseudo-reaction part of the SLIMEr formalism (PR #112); units in mg/gDWh

88. triglyceride (1-16:0, 2-18:1, 3-18:0) [endoplasmic reticulum membrane] SLIME rxn (r_4023)
   triglyceride (1-16:0, 2-18:1, 3-18:0) [erm] → 0.861427 triglyceride backbone [erm] + 0.256429 C16:0 chain [cytosol] + 0.284483 C18:0 chain [cytosol] + 0.282467 C18:1 chain [cytosol]
   Note: pseudo-reaction part of the SLIMEr formalism (PR #112); units in mg/gDWh

89. triglyceride (1-16:1, 2-16:1, 3-18:0) [endoplasmic reticulum membrane] SLIME rxn (r_4024)
   triglyceride (1-16:1, 2-16:1, 3-18:0) [erm] → 0.831358 triglyceride backbone [erm] + 0.508826 C16:1 chain [cytosol] + 0.284483 C18:0 chain [cytosol]
   Note: pseudo-reaction part of the SLIMEr formalism (PR #112); units in mg/gDWh

90. triglyceride (1-16:1, 2-18:1, 3-18:0) [endoplasmic reticulum membrane] SLIME rxn (r_4025)
   triglyceride (1-16:1, 2-18:1, 3-18:0) [erm] → 0.859411 triglyceride backbone [erm] + 0.254413 C16:1 chain [cytosol] + 0.284483 C18:0 chain [cytosol] + 0.282467 C18:1 chain [cytosol]
   Note: pseudo-reaction part of the SLIMEr formalism (PR #112); units in mg/gDWh

91. triglyceride (1-18:0, 2-16:1, 3-18:0) [endoplasmic reticulum membrane] SLIME rxn (r_4026)
   triglyceride (1-18:0, 2-16:1, 3-18:0) [erm] → 0.861427 triglyceride backbone [erm] + 0.254413 C16:1 chain [cytosol] + 0.568965 C18:0 chain [cytosol]
   Note: pseudo-reaction part of the SLIMEr formalism (PR #112); units in mg/gDWh

92. triglyceride (1-18:0, 2-18:1, 3-18:0) [endoplasmic reticulum membrane] SLIME rxn (r_4027)
   triglyceride (1-18:0, 2-18:1, 3-18:0) [erm] → 0.889481 triglyceride backbone [erm] + 0.568965 C18:0 chain [cytosol] + 0.282467 C18:1 chain [cytosol]
   Note: pseudo-reaction part of the SLIMEr formalism (PR #112); units in mg/gDWh

93. triglyceride (1-18:1, 2-16:1, 3-18:0) [endoplasmic reticulum membrane] SLIME rxn (r_4028)
   triglyceride (1-18:1, 2-16:1, 3-18:0) [erm] → 0.859411 triglyceride backbone [erm] + 0.254413 C16:1 chain [cytosol] + 0.284483 C18:0 chain [cytosol] + 0.282467 C18:1 chain [cytosol]
   Note: pseudo-reaction part of the SLIMEr formalism (PR #112); units in mg/gDWh

94. triglyceride (1-18:1, 2-18:1, 3-18:0) [endoplasmic reticulum membrane] SLIME rxn (r_4029)
   triglyceride (1-18:1, 2-18:1, 3-18:0) [erm] → 0.887465 triglyceride backbone [erm] + 0.284483 C18:0 chain [cytosol] + 0.564934 C18:1 chain [cytosol]
   Note: pseudo-reaction part of the SLIMEr formalism (PR #112); units in mg/gDWh

95. triglyceride (1-16:0, 2-16:1, 3-18:1) [endoplasmic reticulum membrane] SLIME rxn (r_4030)
   triglyceride (1-16:0, 2-16:1, 3-18:1) [erm] → 0.831358 triglyceride backbone [erm] + 0.256429 C16:0 chain [cytosol] + 0.254413 C16:1 chain [cytosol] + 0.282467 C18:1 chain [cytosol]
   Note: pseudo-reaction part of the SLIMEr formalism (PR #112); units in mg/gDWh

96. triglyceride (1-16:0, 2-18:1, 3-18:1) [endoplasmic reticulum membrane] SLIME rxn (r_4031)
   triglyceride (1-16:0, 2-18:1, 3-18:1) [erm] → 0.859411 triglyceride backbone [erm] + 0.256429 C16:0 chain [cytosol] + 0.564934 C18:1 chain [cytosol]
   Note: pseudo-reaction part of the SLIMEr formalism (PR #112); units in mg/gDWh